AGORA2 Staphylococcus aureus subsp aureus C427: Unassigned
Organism: Staphylococcus aureus subsp aureus C427
5 reactions and 4 genes.

reaction | equation | compartment | EC | gene rule | PMID
Propanoate:CoA ligase (AMP-forming) irreversible | ATP + proton + Propionate → Propinol adenylate + Diphosphate | cytosol | - | SASG_RS10965 | -
Propinol Adenylate:Coa Ligase (AMP-Forming) Ec:6.2.1.17 Ec:6.2.1.1 | Propinol adenylate + Coenzyme A ⇌ AMP + proton + Propanoyl-CoA | cytosol | 6.2.1.17 | SASG_RS10965 | -
ATP:(R)-Glycerate 3-Phosphotransferase Ec:2.7.1.31 | ATP + D-glycerate → 3-Phospho-D-glycerate + ADP + proton | cytosol | 2.7.1.31 | SASG_RS15010 or SASG_RS06295 | -
Isocitrate:NADP+ Oxidoreductase (Decarboxylating) Ec:1.1.1.42 | Isocitrate + Nicotinamide adenine dinucleotide phosphate ⇌ oxalatosuccinate(3-) + proton + Nicotinamide adenine dinucleotide phosphate - reduced | cytosol | 1.1.1.42 | SASG_RS10785 | -
Oxalosuccinate:NADP+ Oxidoreductase (Decarboxylating) Ec:1.1.1.42 | oxalatosuccinate(3-) + proton → 2-Oxoglutarate + Carbon dioxide | cytosol | 1.1.1.42 | SASG_RS10785 | -

Genes: SASG_RS10785, SASG_RS10965, SASG_RS15010, SASG_RS06295